AGORA2 Bacillus cereus VD131: Tropane, piperidine and pyridine alkaloid biosynthesis
Organism: Bacillus cereus VD131
4 reactions and 3 genes.

reaction | equation | compartment | EC | gene rule | PMID
acetyl-CoA:tropine O-acetyltransferase | Acetyl-CoA + Tropine <=> 3-Acetyltropine + CoA | cytosol | - | WP_016108843.1 | -
acetyl-CoA:pseudotropine O-acetyltransferase | Acetyl-CoA + Pseudotropine <=> Acetylpseudotropine + CoA | cytosol | - | WP_000763063.1 or IIS_RS26555 | -
acyl-CoA:pseudotropine O-acyltransferase | Acyl coenzyme A + Pseudotropine <=> CoA + H+ + O-Acylpseudotropine | cytosol | - | WP_000763063.1 or IIS_RS26555 | -
acyl-CoA:tropine O-acyltransferase | Acyl coenzyme A + Tropine <=> CoA + H+ + Tropine ester | cytosol | - | WP_016108843.1 | -